# Cardiolipin Biosynthesis CL(16:1(9Z)/16:1(9Z)/14:0/16:1(9Z)) (SMP0671853)

Organism: Escherichia coli DORA_B_14
Category: Metabolite Pathway / Metabolic
Propagated by homology from SMP0641468

## Summary
Phospholipids are membrane components in E. coli. The major phospholipids of E. coli are phosphatidylethanolamine, phosphatidylglycerol, and cardiolipin. All phospholipids contain sn-glycerol-3-phosphate esterified with fatty acids at the sn-1 and sn-2 positions. The reaction starts from a glycerone phosphate (dihydroxyacetone phosphate) produced in glycolysis. The glycerone phosphate is transformed into an sn-glycerol 3-phosphate (glycerol 3 phosphate) by NADPH-driven glycerol-3-phosphate dehydrogenase. sn-Glycerol 3-phosphate is transformed to a 1-acyl-sn-glycerol 3-phosphate (lysophosphatidic acid). This can be achieved by an sn-glycerol-3-phosphate acyltransferase that interacts either with a long-chain acyl-CoA or with an acyl-[acp]. The 1-acyl-sn-glycerol 3-phosphate is transformed into a 1,2-diacyl-sn-glycerol 3-phosphate (phosphatidic acid) through a 1-acylglycerol-3-phosphate O-acyltransferase. This compound is then converted into a CPD-diacylglycerol through a CTP phosphatidate cytididyltransferase. CPD-diacylglycerol can be transformed either into an L-1-phosphatidylserine or an L-1-phosphatidylglycerol-phosphate through a phosphatidylserine synthase or a phosphatidylglycerophosphate synthase, respectively. The L-1-phosphatidylserine transforms into L-1-phosphatidylethanolamine through a phosphatidylserine decarboxylase. On the other hand, L-1-phosphatidylglycerol-phosphate gets transformed into an L-1-phosphatidyl-glycerol through a phosphatidylglycerophosphatase. These 2 products combine to produce a cardiolipin and an ethanolamine. The L-1 phosphatidyl-glycerol can also interact with cardiolipin synthase resulting in a glycerol and a cardiolipin.

## References
PMID 8041620, PMID 9278503, PMID 16738553, PMID 10074094, PMID 6251087, PMID 6997313, PMID 1557036, PMID 2995358, PMID 2002065, PMID 9205837, PMID 3042771, PMID 7610040, PMID 2846511, PMID 8940025, PMID 9097039, PMID 2846510, PMID 8905232